Pseudomonas_aeruginosa_F23197_SEED_model (liaochen1988/Source_code_for_Pseudomonas_Metabolomics_Paper): Phenylpropanoid biosynthesis
Organism: Pseudomonas aeruginosa
5 reactions and 2 genes.
The model file names no subsystems; reactions are grouped by the subsystem or pathway that their identifiers have in BiGG, VMH, KEGG or MetaCyc, so a group may be only a fragment of its pathway.

1. sinapoyl aldehyde:NAD oxidoreductase, EC 1.2.1.68
   H2O + NAD + Sinapaldehyde <=> NADH + 2 H+ + Sinapate  (cytosol_0)
   Genes: fig|287.6611.peg.5157

2. sinapoyl aldehyde:NADP oxidoreductase, EC 1.2.1.68
   H2O + NADP + Sinapaldehyde <=> NADPH + 2 H+ + Sinapate  (cytosol_0)
   Genes: fig|287.6611.peg.5157

3. Coniferyl aldehyde:NAD oxidoreductase, EC 1.2.1.68
   H2O + NAD + Ferulaldehyde <=> NADH + 2 H+ + Ferulate  (cytosol_0)
   Genes: fig|287.6611.peg.5157

4. Coniferyl aldehyde:NADP oxidoreductase, EC 1.2.1.68
   H2O + NADP + Ferulaldehyde <=> NADPH + 2 H+ + Ferulate  (cytosol_0)
   Genes: fig|287.6611.peg.5157

5. Caffeoyl CoA quinate O 3 4 dihydroxycinnamoyltransferase, EC 2.3.1.133, 2.3.1.99, 3.1.2.-
   Quinate + Caffeoyl-CoA <=> CoA + Chlorogenate  (cytosol_0)
   Genes: fig|287.6611.peg.4345

Genes: fig|287.6611.peg.5157, fig|287.6611.peg.4345